A KEGG organism pathway
Organism: Yersinia pestis Z176003 (Prokaryotes > Bacteria > Enterobacteria > Yersinia)
Derived from the reference map by orthology, which does not show that the pathway is active here.

Reaction sequence 1:
1. L-Lysine => N6-Hydroxy-L-lysine. L-Lysine + Oxygen + NADPH + H+ <=> N6-Hydroxy-L-lysine + NADP+ + H2O (R00448, EC 1.14.13.59). Catalysed by lysine N6-hydroxylase: iucD (YPZ3_0745).
2. N6-Hydroxy-L-lysine => N6-Acetyl-N6-hydroxy-L-lysine. Acetyl-CoA + N6-Hydroxy-L-lysine <=> CoA + N6-Acetyl-N6-hydroxy-L-lysine (R03168, EC 2.3.1.102). Catalysed by acetyl CoA:N6-hydroxylysine acetyl transferase: iucB (YPZ3_0747).
3. N6-Acetyl-N6-hydroxy-L-lysine + Citrate => N2-Citryl-N6-acetyl-N6-hydroxy-L-lysine. Citrate + N6-Acetyl-N6-hydroxy-L-lysine + ATP <=> N2-Citryl-N6-acetyl-N6-hydroxy-L-lysine + AMP + Diphosphate (R10090, EC 6.3.2.38). Catalysed by N2-citryl-N6-acetyl-N6-hydroxylysine synthase: iucA2 (YPZ3_0748), iucA1 (YPZ3_0749).
4. N2-Citryl-N6-acetyl-N6-hydroxy-L-lysine => Aerobactin. N2-Citryl-N6-acetyl-N6-hydroxy-L-lysine + N6-Acetyl-N6-hydroxy-L-lysine + ATP <=> Aerobactin + AMP + Diphosphate (R10091, EC 6.3.2.39). Catalysed by aerobactin synthase: iucC (YPZ3_0746).

Reaction sequence 2 (genes listed for only part of it):
1. L-Lysine => Cadaverine. L-Lysine <=> Cadaverine + CO2 (R00462, EC 4.1.1.18). Catalysed by lysine decarboxylase: YPZ3_1394.
2. Cadaverine => N-Hydroxycadaverine. Cadaverine + FADH2 + Oxygen <=> N-Hydroxycadaverine + FAD + H2O (R13598, EC 1.14.13.-). Catalysed by putrescine/cadaverine/1,3-diaminopropane N-hydroxylase: alcA (YPZ3_1395).
3. N-Hydroxycadaverine => N1-Hydroxy-N1-succinylcadaverine. N-Hydroxycadaverine + Succinyl-CoA <=> N1-Hydroxy-N1-succinylcadaverine + CoA (R13599, EC 2.3.1.-). Catalysed by hydroxycadaverine acyltransferase: YPZ3_1396.
4. N1-Hydroxy-N1-succinylcadaverine => Desferrioxamine G1. 3 N1-Hydroxy-N1-succinylcadaverine + ATP <=> Desferrioxamine G1 + Diphosphate + AMP + H2O (R13601, EC 6.3.2.-). Catalysed by desferrioxamine E synthetase: YPZ3_1397.
5. Desferrioxamine G1 => Desferrioxamine E. Desferrioxamine G1 + ATP <=> Desferrioxamine E + Diphosphate + AMP (R13602, EC 2.3.1.-). Catalysed by desferrioxamine E synthetase: YPZ3_1397.
6. From the product of step 2: N-Hydroxycadaverine => N-Hydroxy-N-acetylcadaverine. N-Hydroxycadaverine + Acetyl-CoA <=> N-Hydroxy-N-acetylcadaverine + CoA (R13600). Catalysed by hydroxycadaverine acyltransferase: YPZ3_1396.
7. N-Hydroxy-N-acetylcadaverine + N1-Hydroxy-N1-succinylcadaverine => Deferoxamine. Reaction R13603. No gene is listed for this step.

Further reactions:
* Links L-2,4-Diaminobutanoate and 1,3-Diaminopropane. L-2,4-Diaminobutanoate <=> 1,3-Diaminopropane + CO2 (R07650, EC 4.1.1.86). Catalysed by L-2,4-diaminobutyrate decarboxylase: YPZ3_1394.

This pathway is Biosynthesis of various siderophores - Yersinia pestis Z176003.
KEGG pathway ypz00975
Class: Metabolism > Biosynthesis of other secondary metabolites

Modules complete in this genome:
* Aerobactin biosynthesis, lysine => aerobactin (M00918)
* Deferoxamine biosynthesis, lysine => deferoxamine E/B (M01053)
